One subsystem of Koduru2022 - Leuconostoc mesenteroides subsp. mesenteroides ATCC 8293 (saranicolesousa/Project), a genome-scale metabolic model of Leuconostoc mesenteroides subsp. mesenteroides ATCC 8293: 25 reactions and 26 genes.

1. 1,4-beta-D-Glucan glucohydrolase, EC 3.2.1.21
   Cellulose + 3 H2O -> 4 D-Glucose  (cytoplasm)
   Genes: LEUM_RS04520 or LEUM_RS04395 or LEUM_RS04595

2. Sucrose:1,6-alpha-D-glucan 6-alpha-D-glucosyltransferase, EC 2.4.1.5
   D-Glucose + Sucrose <-> Dextran + D-Fructose  (cytoplasm)
   Genes: COBRAProtein685 [LEUM_RS10835] or LEUM_RS08515 or LEUM_RS08540

3. sucrose:phosphate alpha-D-glucosyltransferase, EC 2.4.1.7
   Phosphate + Sucrose <-> D-Fructose + D-Glucose 1-phosphate  (cytoplasm)
   Genes: LEUM_RS04380 or LEUM_RS04370 or LEUM_RS02485 or LEUM_RS04035 or gtfA [LEUM_RS01865]

4. maltose phosphorylase, EC 2.4.1.8
   Maltose + Phosphate <-> beta-D-Glucose 1-phosphate + D-Glucose  (cytoplasm)
   Genes: LEUM_RS04355 or LEUM_RS04860

5. D-glucose 1-epimerase, EC 5.1.3.3
   D-Glucose <-> Beta-D-Glucose  (cytoplasm)
   Genes: LEUM_RS04865 or LEUM_RS06400 or LEUM_RS05745

6. RXN0-5395
   H2O + 3-B-D-glycosylglucose <-> 2 D-Glucose  (cytoplasm)
   Genes: LEUM_RS02760 or LEUM_RS02295

7. 1,4-alpha-D-Glucan glucanohydrolase, EC 3.2.1.1
   H2O + starch -> D-Glucose + starch, structure 2 (1,6-{2, })  (cytoplasm)
   Genes: LEUM_RS02485

8. oligo-1,6-glucosidase (strch2 ->strch3), extracellular, EC 3.2.1.10
   H2O + starch, structure 2 (1,6-{2, }) -> D-Glucose + Maltose  (cytoplasm)
   Genes: LEUM_RS04380 or LEUM_RS04370 or LEUM_RS02485 or LEUM_RS04035 or gtfA [LEUM_RS01865]

9. alpha-glucosidase, EC 3.2.1.20
   H2O + Maltose -> 2 D-Glucose  (cytoplasm)
   Genes: yicI [LEUM_RS06075]

10. alpha,alpha-Trehalose-6-phosphate phosphoglucohydrolase, EC 3.2.1.93
   H2O + alpha,alpha'-Trehalose 6-phosphate -> D-Glucose 6-phosphate + D-Glucose  (cytoplasm)
   Genes: LEUM_RS04380 or LEUM_RS04370 or LEUM_RS02485 or LEUM_RS04035 or gtfA [LEUM_RS01865]

11. exo alfa-1,4-glucosidase or trehalase, EC 3.2.1.28
   H2O + trehalose -> 2 D-Glucose  (extracellular)
   Genes: LEUM_RS02485

12. exo alpha-glucosidase, EC 3.2.1.20
   H2O + Maltose -> 2 D-Glucose  (extracellular)
   Genes: LEUM_RS04380 Closed in the default model.

13. Stachyose galactohydrolase
   H2O + Stachyose -> D-Galactose + 14 H+ + Raffinose  (cytoplasm)
   Genes: LEUM_RS04295

14. invertase, cytoplasmic, EC 3.2.1.26
   H2O + Raffinose -> D-Fructose + Melibiose  (cytoplasm)
   Genes: LEUM_RS01395

15. beta-fructofuranosidase(Kestose), EC 3.2.1.26
   H2O + Kestose 6 phosphate -> D-Fructose + Sucrose 6-phosphate  (cytoplasm)
   Genes: LEUM_RS01395

16. sucrose-phosphate phosphatase, EC 3.1.3.24
   H2O + Sucrose 6-phosphate -> Phosphate + Sucrose  (cytoplasm)
   Genes: LEUM_RS03470 or LEUM_RS06875

17. sucrase, EC 3.2.1.48
   H2O + Sucrose -> D-Fructose + D-Glucose  (cytoplasm)
   Genes: LEUM_RS01395

18. LEVANSUCRASE
   2 Sucrose -> 6 Dihydroxyacetone + D-Glucose  (cytoplasm)
   Genes: LEUM_RS06880 or LEUM_RS06890 or LEUM_RS06885

19. Sucrose glucosylmutase
   Sucrose <-> CPD-230  (cytoplasm)
   Genes: LEUM_RS04380 or LEUM_RS04370 or LEUM_RS02485 or LEUM_RS04035 or gtfA [LEUM_RS01865]

20. Sucrose 6-phosphate fructohydrolase, EC 3.2.1.26
   H2O + Sucrose 6-phosphate -> D-Fructose + D-Glucose 6-phosphate  (cytoplasm)
   Genes: LEUM_RS01395

21. N,N'-diacetylchitobiose synthase
   H2O + chtn -> chtbs  (cytoplasm)
   Genes: LEUM_RS02760 or LEUM_RS02295

22. levan hydrolase
   H2O + levan -> D-Fructose + Sucrose  (cytoplasm)
   Genes: LEUM_RS02760 or LEUM_RS02295

23. maltodextrinase
   H2O + maltodextrins -> D-Glucose + Maltose  (cytoplasm)
   Genes: LEUM_RS02760 or LEUM_RS02295

24. O16G1lu
   H2O + glygn4 -> D-Glucose + glygn5  (cytoplasm)
   Genes: LEUM_RS04380 or LEUM_RS04370 or LEUM_RS02485 or LEUM_RS04035 or gtfA [LEUM_RS01865]

25. CBGH
   H2O + cellobiose -> 2 Beta-D-Glucose  (cytoplasm)
   Genes: LEUM_RS04520 or LEUM_RS04395 or LEUM_RS04595

Subsystem: Starch and sucrose metabolism